Alanine and aspartate metabolism in Escherichia coli KTE229
Subsystem of AGORA2 Escherichia coli KTE229, a genome-scale metabolic model of Escherichia coli KTE229, version 2.01. It holds 12 reactions and 17 genes.

1. Alanine Racemase, EC 5.1.1.1
   L-alanine <=> D-alanine  (cytosol)
   Genes: 1181775.3.3106.peg or 1181775.3.4866.peg

2. D-alanine--D-alanine ligase (EC 6.3.2.4)
   2 D-alanine + ATP => ADP + D-Alanyl-D-alanine + H+ + phosphate  (cytosol)

3. D-Amino acid dehydrogenase, EC 1.4.99.1
   D-alanine + FAD + H2O => FADH2 + Ammonium + Pyruvate  (cytosol)
   Genes: A17W_RS01040 or WP_001266907.1

4. N-Acetyl-L-Aspartate Amidohydrolase, EC 3.5.1.15
   N-acetyl-L-aspartate(2-) + H2O => Acetate + L-aspartate  (cytosol)
   Genes: A17W_RS21840

5. Argininosuccinate Synthase, EC 6.3.4.5
   L-aspartate + ATP + L-citrulline => AMP + N(omega)-(L-Arginino)succinate + H+ + Diphosphate  (cytosol)
   Genes: 1181775.3.2170_23.peg

6. Argininosuccinate Lyase, EC 4.3.2.1
   N(omega)-(L-Arginino)succinate <=> L-arginine + Fumarate  (cytosol)
   Genes: 1181775.3.3003_26.peg or 1181775.3.4763_25.peg

7. Asparagine Synthase (Glutamine-Hydrolysing), EC 6.3.5.4
   L-aspartate + ATP + L-glutamine + H2O => AMP + L-asparagine + L-glutamate + H+ + Diphosphate  (cytosol)
   Genes: 1181775.3.4257_11.peg

8. L Aspartate ammonia ligase ADP forming
   L-aspartate + ATP + Ammonium <=> ADP + L-asparagine + H+ + phosphate  (cytosol)
   Genes: A17W_RS14540

9. L-Asparagine Amidohydrolase / Cyanoamino Acid Metabolism / Nitrogen Metabolism Ec:3.5.1.1 Ec:3.5.1.38
   L-asparagine + H2O => L-aspartate + Ammonium  (cytosol)
   Genes: 1181775.3.1854_15.peg or 1181775.3.438_16.peg

10. asparagine synthetase, EC 6.3.1.1
   L-aspartate + ATP + Ammonium => AMP + L-asparagine + H+ + Diphosphate  (cytosol)
   Genes: 1181775.3.2773.peg

11. L-aspartase, EC 4.3.1.1
   L-aspartate => Fumarate + Ammonium  (cytosol)
   Genes: WP_000069437.1 or A17W_RS08280

12. Aspartate Transaminase, EC 2.6.1.1
   2-Oxoglutarate + L-aspartate <=> L-glutamate + Oxaloacetate  (cytosol)
   Genes: 1181775.3.3547.peg or 1181775.3.4571.peg

Genes: 1181775.3.3106.peg, 1181775.3.4866.peg, 1181775.3.3003_26.peg, 1181775.3.4763_25.peg, 1181775.3.2170_23.peg, 1181775.3.4257_11.peg, 1181775.3.2773.peg, A17W_RS14540, WP_000069437.1, A17W_RS08280, 1181775.3.3547.peg, 1181775.3.4571.peg, A17W_RS01040, WP_001266907.1, A17W_RS21840, 1181775.3.1854_15.peg, 1181775.3.438_16.peg